One subsystem of KBase model GCF_000092905.1, a genome-scale metabolic model of Kyrpidia tusciae DSM 2912: 16 reactions and 15 genes.
The model file names no subsystems; reactions are grouped by the subsystem or pathway that their identifiers have in BiGG, VMH, KEGG or MetaCyc, so a group may be only a fragment of its pathway.

1. acetyl-CoA:L-serine O-acetyltransferase, EC 2.3.1.30
   Acetyl-CoA + L-Serine → CoA + O-Acetyl-L-serine  (cytosol)
   Genes: BTUS_RS00690
   KEGG R00586

2. O3-acetyl-L-serine:hydrogen-sulfide 2-amino-2-carboxyethyltransferase, EC 2.5.1.47, 2.5.1.65
   H2S + O-Acetyl-L-serine → Acetate + L-Cysteine  (cytosol)
   Genes: BTUS_RS06470
   KEGG R00897

3. O-Acetyl-L-homoserine succinate-lyase (adding cysteine), EC 2.5.1.48
   L-Cysteine + O-Acetyl-L-homoserine ⇌ Acetate + H+ + Cystathionine  (cytosol)
   Genes: BTUS_RS10490
   KEGG R03217

4. 5-Methylthio-5-deoxy-D-ribose-1-phosphate ketol-isomerase, EC 5.3.1.23
   methylthioribose-1-phosphate ⇌ methylthioribulose-1-phosphate  (cytosol)
   Genes: BTUS_RS08370
   KEGG R04420

5. O4-succinyl-L-homoserine:hydrogen sulfide S-(3-amino-3-carboxypropyl)transferase, EC 2.5.1.-, 2.5.1.48
   H2S + O-Succinyl-L-homoserine → Succinate + Homocysteine  (cytosol)
   Genes: BTUS_RS03830
   KEGG R01288

6. 5-Methyltetrahydropteroyltri-L-glutamate:L-homocysteine S-methyltransferase, EC 2.1.1.14
   Homocysteine + 5-Methyltetrahydropteroyltri-L-glutamate ⇌ L-Methionine + Tetrahydropteroyltri-L-glutamate  (cytosol)
   Genes: BTUS_RS13560 and BTUS_RS13570
   KEGG R04405

7. ATP:L-methionine S-adenosyltransferase, EC 2.5.1.6
   H2O + ATP + L-Methionine → Phosphate + PPi + S-Adenosyl-L-methionine + H+  (cytosol)
   Genes: BTUS_RS14990
   KEGG R00177

8. S-adenosyl-L-methionine carboxy-lyase [(5-deoxy-5-adenosyl)(3-aminopropyl)methylsulfonium-forming], EC 4.1.1.50
   S-Adenosyl-L-methionine + H+ → CO2 + S-Adenosylmethioninamine  (cytosol)
   Genes: BTUS_RS11820
   KEGG R00178

9. S-Adenosylmethioninamine:putrescine 3-aminopropyltransferase, EC 2.5.1.16
   Putrescine + S-Adenosylmethioninamine → H+ + 5-Methylthioadenosine + Spermidine  (cytosol)
   Genes: BTUS_RS02175 and BTUS_RS16325
   KEGG R01920

10. 2-keto-4-methylthiobutyrate transamination, EC 2.6.1.5, 2.6.1.57
   L-Glutamate + 4-methylthio 2-oxobutyrate ⇌ 2-Oxoglutarate + L-Methionine  (cytosol)
   Genes: BTUS_RS13735
   KEGG R07396

11. 5-Methyltetrahydrofolate:L-homocysteine S-methyltransferase, EC 2.1.1.13
   Homocysteine + 5-Methyltetrahydrofolate ⇌ L-Methionine + Tetrahydrofolate  (cytosol)
   Genes: BTUS_RS01655
   KEGG R00946

12. S-Adenosyl-L-homocysteine hydrolase, EC 3.3.1.1
   H2O + S-Adenosyl-homocysteine ⇌ Homocysteine + Adenosine  (cytosol)
   Genes: BTUS_RS01110
   KEGG R00192

13. O-Succinyl-L-homoserine succinate-lyase (deaminating; 2-oxobutanoate-forming), EC 2.5.1.48, 4.3.1.-
   H2O + O-Succinyl-L-homoserine → NH3 + Succinate + H+ + 2-Oxobutyrate  (cytosol)
   Genes: BTUS_RS10490
   KEGG R00999

14. Acetyl-CoA:L-homoserine O-acetyltransferase, EC 2.3.1.31
   Acetyl-CoA + L-Homoserine → CoA + O-Acetyl-L-homoserine  (cytosol)
   Genes: BTUS_RS03205
   KEGG R01776

15. O-acetyl-L-homoserine acetate-lyase (L-homocysteine forming)
   H2S2O3 + O-Acetyl-L-homoserine + trdrd → Acetate + H+ + Sulfite + Homocysteine + trdox  (cytosol)
   Genes: BTUS_RS03830
   KEGG R02026

16. O-acetyl-L-homoserine:hydrogen sulfide S-(3-amino-3-carboxypropyl)transferase, EC 2.5.1.49, 4.2.99.10
   H2S + O-Acetyl-L-homoserine → Acetate + Homocysteine  (cytosol)
   Genes: BTUS_RS03830
   KEGG R01287

Subsystem: Cysteine and methionine metabolism